L_lactis_NZ9000 (DriesClose/Validation-PaRMMoSaHN): mycolate biosynthesis
Organism: an organism or community that the file does not name
59 reactions and 8 genes.

1. Dodecanoyl-[acyl-carrier protein]:malonyl-CoA C-acyltransferase(decarboxylating, oxoacyl- and enoyl-reducing), EC 1.3.1.9
   H+ + NADH + (2E)-Dodecenoyl-[acp] -> NAD + Dodecanoyl-ACP  (cytosol)
   Genes: KDHFCO_02875 or KDHFCO_09475

2. dodecanoyl-[acyl-carrier-protein]:malonyl-[acyl-carrier-protein] C-acyltransferase (decarboxylating), EC 2.3.1.180
   H+ + Dodecanoyl-ACP + Malonyl-acyl-carrierprotein- -> CO2 + 3-oxotetradecanoyl-acp + ACP  (cytosol)
   Genes: KDHFCO_09245 or KDHFCO_09265 or KDHFCO_09475

3. (3R)-3-Hydroxytetradecanoyl-[acyl-carrier-protein]:NADP+ oxidoreductase, EC 2.3.1.86
   NADP + HMA <-> H+ + NADPH + 3-oxotetradecanoyl-acp  (cytosol)
   Genes: KDHFCO_09475

4. acetyl-CoA:[acyl-carrier-protein] S-acetyltransferase, EC 2.3.1.180
   Acetyl-CoA + ACP <-> CoA + Acetyl-ACP  (cytosol)
   Genes: KDHFCO_09265 or KDHFCO_09475

5. Acyl-[acyl-carrier-protein]:malonyl-[acyl-carrier-protein] C-acyltransferase (decarboxylating), EC 2.3.1.180
   H+ + Malonyl-acyl-carrierprotein- + Acetyl-ACP -> CO2 + Acetoacetyl-ACP + ACP  (cytosol)
   Genes: KDHFCO_09245 or KDHFCO_09265 or KDHFCO_09475

6. (3R)-3-Hydroxybutanoyl-[acyl-carrier protein]:NADP+ oxidoreductase, EC 2.3.1.86
   NADP + (R)-3-Hydroxybutanoyl-[acyl-carrier protein] <-> H+ + NADPH + Acetoacetyl-ACP  (cytosol)
   Genes: KDHFCO_09475

7. Malonyl-CoA:[acyl-carrier-protein] S-malonyltransferase, EC 2.3.1.39
   Malonyl-CoA + ACP -> CoA + Malonyl-acyl-carrierprotein-  (cytosol)
   Genes: KDHFCO_09255 or KDHFCO_09475

8. Octanoyl-[acyl-carrier protein]:malonyl-[acyl-carrier-protein] C-acyltransferase (decarboxylating), EC 2.3.1.180
   H+ + Octanoyl-ACP + Malonyl-acyl-carrierprotein- -> CO2 + 3-oxodecanoyl-acp + ACP  (cytosol)
   Genes: KDHFCO_09245 or KDHFCO_09265 or KDHFCO_09475

9. (3R)-3-Hydroxydecanoyl-[acyl-carrier-protein]:NADP+ oxidoreductase, EC 2.3.1.86
   H+ + NADPH + 3-oxodecanoyl-acp -> NADP + (R)-3-Hydroxydecanoyl-[acyl-carrier protein]  (cytosol)
   Genes: KDHFCO_09475

10. (3R)-3-Hydroxybutanoyl-[acyl-carrier-protein] hydro-lyase, EC 4.2.1.59, 4.2.1.58, 4.2.1.60, 4.2.1.61
   (R)-3-Hydroxydecanoyl-[acyl-carrier protein] <-> H2O + (2E)-Decenoyl-[acp]  (cytosol)
   Genes: KDHFCO_02870 or KDHFCO_09235 or KDHFCO_09475

11. Decanoyl-[acyl-carrier protein]:malonyl-CoA C-acyltransferase(decarboxylating, oxoacyl- and enoyl-reducing), EC 1.3.1.9
   H+ + NADH + (2E)-Decenoyl-[acp] -> NAD + Decanoyl-ACP  (cytosol)
   Genes: KDHFCO_02875 or KDHFCO_09475

12. Decanoyl-[acyl-carrier protein]:malonyl-[acyl-carrier-protein] C-acyltransferase (decarboxylating), EC 2.3.1.180
   H+ + Decanoyl-ACP + Malonyl-acyl-carrierprotein- -> CO2 + 3-oxododecanoyl-acp + ACP  (cytosol)
   Genes: KDHFCO_09245 or KDHFCO_09265 or KDHFCO_09475

13. (3R)-3-Hydroxydodecanoyl-[acyl-carrier-protein]:NADP+ oxidoreductase, EC 2.3.1.86
   NADP + D-3-Hydroxydodecanoyl-[acp] <-> H+ + NADPH + 3-oxododecanoyl-acp  (cytosol)
   Genes: KDHFCO_09475

14. Tetradecanoyl-[acyl-carrier protein]:malonyl-[acyl-carrier-protein] C-acyltransferase (decarboxylating), EC 2.3.1.180
   H+ + Myristoyl-ACP + Malonyl-acyl-carrierprotein- -> CO2 + 3-oxohexadecanoyl-acp + ACP  (cytosol)
   Genes: KDHFCO_09245 or KDHFCO_09265 or KDHFCO_09475

15. (3R)-3-Hydroxypalmitoyl-[acyl-carrier-protein]:NADP+ oxidoreductase, EC 2.3.1.86
   NADP + R-3-hydroxypalmitoyl-acyl-carrierprotein- <-> H+ + NADPH + 3-oxohexadecanoyl-acp  (cytosol)
   Genes: KDHFCO_09475

16. butyryl-[acyl-carrier protein]:malonyl-[acyl-carrier-protein] C-acyltransferase (decarboxylating), EC 2.3.1.180
   H+ + Butyryl-ACP + Malonyl-acyl-carrierprotein- -> CO2 + 3-Oxohexanoyl-[acp] + ACP  (cytosol)
   Genes: KDHFCO_09245 or KDHFCO_09265 or KDHFCO_09475

17. (3R)-3-Hydroxyhexanoyl-[acyl-carrier-protein]:NADP+ oxidoreductase, EC 2.3.1.86
   NADP + D-3-Hydroxyhexanoyl-[acp] <-> H+ + NADPH + 3-Oxohexanoyl-[acp]  (cytosol)
   Genes: KDHFCO_09475

18. hexanoyl-[acyl-carrier protein]:malonyl-[acyl-carrier-protein] C-acyltransferase (decarboxylating), EC 2.3.1.180
   H+ + Hexanoyl-ACP + Malonyl-acyl-carrierprotein- -> CO2 + 3-oxooctanoyl-acp + ACP  (cytosol)
   Genes: KDHFCO_09245 or KDHFCO_09265 or KDHFCO_09475

19. (3R)-3-Hydroxyoctanoyl-[acyl-carrier-protein]:NADP+ oxidoreductase, EC 2.3.1.86
   NADP + (R)-3-Hydroxyoctanoyl-[acyl-carrier protein] <-> H+ + NADPH + 3-oxooctanoyl-acp  (cytosol)
   Genes: KDHFCO_09475

20. 3-oxoacyl-[acyl-carrier-protein] synthase (n-C12:1), EC 2.3.1.179, 2.3.1.41
   H+ + Malonyl-acyl-carrierprotein- + cis-dec-3-enoyl-[acyl-carrier protein] -> CO2 + ACP + 3-oxo-cis-dodec-5-enoyl-[acyl-carrier protein]  (cytosol)
   Genes: KDHFCO_09245

21. 3-oxoacyl-[acyl-carrier-protein] synthase (n-C14:1), EC 2.3.1.179, 2.3.1.41
   H+ + Malonyl-acyl-carrierprotein- + cis-dodec-5-enoyl-[acyl-carrier protein] -> CO2 + ACP + 3-oxo-cis-myristol-7-eoyl-[acyl-carrier protein]  (cytosol)
   Genes: KDHFCO_09245

22. 3-oxoacyl-[acyl-carrier-protein] synthase (n-C16:1), EC 2.3.1.179, 2.3.1.41
   H+ + Malonyl-acyl-carrierprotein- + Tetradecenoyl-ACP -> CO2 + ACP + 3-oxo-cis-palm-9-eoyl-[acyl-carrier protein]  (cytosol)
   Genes: KDHFCO_09245

23. 3-oxoacyl-[acyl-carrier-protein] synthase (n-C18:0), EC 2.3.1.179, 2.3.1.41
   H+ + Malonyl-acyl-carrierprotein- + Palmitoyl-ACP -> CO2 + ACP + 3-Oxooctadecanoyl-[acyl-carrier protein]  (cytosol)
   Genes: KDHFCO_09245

24. 3-oxoacyl-[acyl-carrier-protein] synthase (n-C18:1), EC 2.3.1.179, 2.3.1.41
   H+ + Malonyl-acyl-carrierprotein- + Hexadecenoyl-ACP -> CO2 + ACP + 3-oxo-cis-vacc-11-enoyl-[acyl-carrier protein]  (cytosol)
   Genes: KDHFCO_09245

25. b-ketoacyl synthetase (Iso-C14:0), EC 2.3.1.179, 2.3.1.41
   12 H+ + 8 NADPH + 4 Malonyl-acyl-carrierprotein- + Iso-C6:0 ACP -> 4 H2O + 4 CO2 + 8 NADP + 4 ACP + Iso-C14:0 ACP  (cytosol)
   Genes: KDHFCO_09245

26. b-ketoacyl synthetase (Iso-C15:0), EC 2.3.1.179, 2.3.1.41
   12 H+ + 8 NADPH + 4 Malonyl-acyl-carrierprotein- + Iso-C7:0 ACP -> 4 H2O + 4 CO2 + 8 NADP + 4 ACP + iso-C15:0 ACP  (cytosol)
   Genes: KDHFCO_09245

27. b-ketoacyl synthetase (C15:0), EC 2.3.1.179, 2.3.1.41
   15 H+ + 10 NADPH + 5 Malonyl-acyl-carrierprotein- + Fatty Acid (n-C5:0 ACP) -> 5 H2O + 5 CO2 + 10 NADP + 5 ACP + pentadecanoyl-ACP (n-C15:0ACP)  (cytosol)
   Genes: KDHFCO_09245

28. b-ketoacyl synthetase (Iso-C16:0), EC 2.3.1.179, 2.3.1.41
   15 H+ + 10 NADPH + 5 Malonyl-acyl-carrierprotein- + Iso-C6:0 ACP -> 5 H2O + 5 CO2 + 10 NADP + 5 ACP + Iso-C16:0 ACP  (cytosol)
   Genes: KDHFCO_09245

29. b-ketoacyl synthetase (C17:0), EC 2.3.1.179, 2.3.1.41
   18 H+ + 12 NADPH + 6 Malonyl-acyl-carrierprotein- + Fatty Acid (n-C5:0 ACP) -> 6 H2O + 6 CO2 + 12 NADP + 6 ACP + heptadecanoyl-ACP (n-C17:0ACP)  (cytosol)
   Genes: KDHFCO_09245

30. MALONYL-ACPDECARBOX-RXN, EC 2.3.1.179, 2.3.1.41
   H+ + Malonyl-acyl-carrierprotein- -> CO2 + Acetyl-ACP  (cytosol)
   Genes: KDHFCO_09245

31. (3R)-3-Hydroxybutanoyl-[acyl-carrier-protein] hydro-lyase, EC 4.2.1.59, 4.2.1.58, 4.2.1.60, 4.2.1.61
   (R)-3-Hydroxybutanoyl-[acyl-carrier protein] -> H2O + But-2-enoyl-[acyl-carrier protein]  (cytosol)
   Genes: KDHFCO_02870 or KDHFCO_09235

32. Butyryl-[acyl-carrier protein]:malonyl-CoA C-acyltransferase(decarboxylating, oxoacyl- and enoyl-reducing), EC 1.3.1.9
   H+ + NADH + But-2-enoyl-[acyl-carrier protein] -> NAD + Butyryl-ACP  (cytosol)
   Genes: KDHFCO_02875 or KDHFCO_09475

33. 3-hydroxyacyl-[acyl-carrier-protein] dehydratase (n-C4:0), EC 4.2.1.59, 4.2.1.58, 4.2.1.60, 4.2.1.61
   (R)-3-Hydroxyacyl-[acyl-carrier protein] <-> H2O + But-2-enoyl-[acyl-carrier protein]  (cytosol)
   Genes: KDHFCO_02870 or KDHFCO_09235

34. (3R)-3-Hydroxybutanoyl-[acyl-carrier-protein] hydro-lyase, EC 4.2.1.59, 4.2.1.58, 4.2.1.60, 4.2.1.61
   D-3-Hydroxyhexanoyl-[acp] <-> H2O + (2E)-Hexenoyl-[acp]  (cytosol)
   Genes: KDHFCO_02870 or KDHFCO_09235 or KDHFCO_09475

35. Hexanoyl-[acyl-carrier protein]:malonyl-CoA C-acyltransferase(decarboxylating, oxoacyl- and enoyl-reducing), EC 1.3.1.9
   H+ + NADH + (2E)-Hexenoyl-[acp] -> NAD + Hexanoyl-ACP  (cytosol)
   Genes: KDHFCO_02875 or KDHFCO_09475

36. (3R)-3-Hydroxypalmitoyl-[acyl-carrier-protein] hydro-lyase, EC 4.2.1.59, 4.2.1.58, 4.2.1.60, 4.2.1.61
   R-3-hydroxypalmitoyl-acyl-carrierprotein- <-> H2O + (2E)-Hexadecenoyl-[acp]  (cytosol)
   Genes: KDHFCO_02870 or KDHFCO_09235 or KDHFCO_09475

37. Hexadecanoyl-[acyl-carrier protein]:malonyl-CoA C-acyltransferase(decarboxylating, oxoacyl- and enoyl-reducing), EC 1.3.1.9
   H+ + NADH + (2E)-Hexadecenoyl-[acp] -> NAD + hexadecanoyl-acp  (cytosol)
   Genes: KDHFCO_02875 or KDHFCO_09475

38. trans hexadecenoyl-[acp] reductase, EC 1.3.1.9
   H+ + NADH + (2E)-Hexadecenoyl-[acp] -> NAD + Palmitoyl-ACP  (cytosol)
   Genes: KDHFCO_02875

39. (3R)-3-Hydroxybutanoyl-[acyl-carrier-protein] hydro-lyase, EC 4.2.1.59, 4.2.1.58, 4.2.1.60, 4.2.1.61
   (R)-3-Hydroxyoctanoyl-[acyl-carrier protein] -> H2O + (2E)-Octenoyl-[acp]  (cytosol)
   Genes: KDHFCO_02870 or KDHFCO_09235 or KDHFCO_09475

40. Octanoyl-[acyl-carrier protein]:malonyl-CoA C-acyltransferase(decarboxylating, oxoacyl- and enoyl-reducing), EC 1.3.1.9
   H+ + NADH + (2E)-Octenoyl-[acp] -> NAD + Octanoyl-ACP  (cytosol)
   Genes: KDHFCO_02875 or KDHFCO_09475

41. (3R)-3-Hydroxypalmitoyl-[acyl-carrier-protein] hydro-lyase, EC 4.2.1.59, 4.2.1.58, 4.2.1.60, 4.2.1.61
   HMA <-> H2O + (2E)-Tetradecenoyl-[acp]  (cytosol)
   Genes: KDHFCO_02870 or KDHFCO_09235 or KDHFCO_09475

42. Tetradecanoyl-[acyl-carrier protein]:malonyl-CoA C-acyltransferase(decarboxylating, oxoacyl- and enoyl-reducing), EC 1.3.1.9
   H+ + NADH + (2E)-Tetradecenoyl-[acp] -> NAD + Myristoyl-ACP  (cytosol)
   Genes: KDHFCO_02875 or KDHFCO_09475

43. acyl-[acyl-carrier-protein]:NAD+ oxidoreductase, EC 1.3.1.9
   H+ + NADH + trans-2,3-Dehydroacyl-[acyl-carrier protein] -> NAD + Acyl-[acyl-carrier protein]  (cytosol)
   Genes: KDHFCO_02875

44. S-Adenosyl-L-methionine:unsaturated-phospholipid methyltransferase (cyclizing), EC 2.1.1.79
   S-Adenosyl-L-methionine + Phospholipid olefinic fatty acid -> H+ + S-Adenosyl-homocysteine + Phospholipid cyclopropane fatty acid  (cytosol)
   Genes: KDHFCO_11185

45. (3R)-3-Hydroxypalmitoyl-[acyl-carrier protein] hydro-lyase, EC 4.2.1.59, 4.2.1.58, 4.2.1.60, 4.2.1.61
   R-3-hydroxypalmitoyl-acyl-carrierprotein- <-> H2O + 2-Hexadecenoyl-[acyl-carrier protein]  (cytosol)
   Genes: KDHFCO_02870 or KDHFCO_09235

46. rxn07579, EC 1.3.1.9
   H+ + NADH + (2E)-Octadecenoyl-[acp] -> NAD + Stearoyl-[acyl-carrier protein]  (cytosol)
   Genes: KDHFCO_02875

47. 3-hydroxyacyl-[acyl-carrier-protein] dehydratase (n-C12:1), EC 4.2.1.59, 4.2.1.58, 4.2.1.60, 4.2.1.61
   (R)-3-hydroxy-cis-dodec-5-enoyl-[acyl-carrier protein] -> H2O + trans-3-cis-5-dodecenoyl-[acyl-carrier protein]  (cytosol)
   Genes: KDHFCO_02870 or KDHFCO_09235

48. enoyl-[acyl-carrier-protein] reductase (NADH) (n-C12:1), EC 1.3.1.9
   H+ + NADH + trans-3-cis-5-dodecenoyl-[acyl-carrier protein] <-> NAD + cis-dodec-5-enoyl-[acyl-carrier protein]  (cytosol)
   Genes: KDHFCO_02875

49. 3-hydroxyacyl-[acyl-carrier-protein] dehydratase (n-C14:1), EC 4.2.1.59, 4.2.1.58, 4.2.1.60, 4.2.1.61
   (R)-3-hydroxy-cis-myristol-7-eoyl-[acyl-carrier protein] -> H2O + trans-3-cis-7-myristoleoyl-[acyl-carrier protein]  (cytosol)
   Genes: KDHFCO_02870 or KDHFCO_09235

50. enoyl-[acyl-carrier-protein] reductase (NADH) (n-C14:1), EC 1.3.1.9
   H+ + NADH + trans-3-cis-7-myristoleoyl-[acyl-carrier protein] <-> NAD + Tetradecenoyl-ACP  (cytosol)
   Genes: KDHFCO_02875

51. 3-hydroxyacyl-[acyl-carrier-protein] dehydratase (n-C16:1), EC 4.2.1.59, 4.2.1.58, 4.2.1.60, 4.2.1.61
   (R)-3-hydroxy-cis-palm-9-eoyl-[acyl-carrier protein] -> H2O + trans-3-cis-9-palmitoleoyl-[acyl-carrier protein]  (cytosol)
   Genes: KDHFCO_02870 or KDHFCO_09235

52. enoyl-[acyl-carrier-protein] reductase (NADH) (n-C16:1), EC 1.3.1.9
   H+ + NADH + trans-3-cis-9-palmitoleoyl-[acyl-carrier protein] <-> NAD + Hexadecenoyl-ACP  (cytosol)
   Genes: KDHFCO_02875

53. 3-hydroxyacyl-[acyl-carrier-protein] dehydratase (n-C18:0), EC 4.2.1.59, 4.2.1.58, 4.2.1.60, 4.2.1.61
   R-3-Hydroxyoctadecanoyl-acyl-carrierprotein- -> H2O + trans-octadec-2-enoyl-[acyl-carrier protein]  (cytosol)
   Genes: KDHFCO_02870 or KDHFCO_09235

54. 3-hydroxyacyl-[acyl-carrier-protein] dehydratase (n-C18:1), EC 4.2.1.59, 4.2.1.58, 4.2.1.60, 4.2.1.61
   (R)-3-hydroxy-cis-vacc-11-enoyl-[acyl-carrier protein] -> H2O + trans-3-cis-11-vacceoyl-[acyl-carrier protein]  (cytosol)
   Genes: KDHFCO_02870 or KDHFCO_09235

55. enoyl-[acyl-carrier-protein] reductase (NADH) (n-C18:1), EC 1.3.1.9
   H+ + NADH + trans-3-cis-11-vacceoyl-[acyl-carrier protein] <-> NAD + Octadecenoyl-ACP  (cytosol)
   Genes: KDHFCO_02875

56. cyclopropane fatty acid synthase (Phosphatidylethanolamine, n-C16:0), EC 2.1.1.79
   2 S-Adenosyl-L-methionine + phosphatidylethanolamine dihexadec-9enoyl -> 3 H+ + 2 S-Adenosyl-homocysteine + cyclopropane phosphatidylethanolamine dihexadec-9,10-cyclo-anoyl  (cytosol)
   Genes: KDHFCO_11185

57. cyclopropane fatty acid synthase (Phosphatidylglycerol, n-C16:0), EC 2.1.1.79
   2 S-Adenosyl-L-methionine + Phosphatidylglycerol dihexadec-9-enoyl -> 2 H+ + 2 S-Adenosyl-homocysteine + cyclopropane phosphatidylglycerol dihexadec-9,10-cyclo-anoyl  (cytosol)
   Genes: KDHFCO_11185

58. cyclopropane fatty acid synthase (Phosphatidylethanolamine, n-C18:0), EC 2.1.1.79
   2 S-Adenosyl-L-methionine + phosphatidylethanolamine dioctadec-11-enoyl -> 3 H+ + 2 S-Adenosyl-homocysteine + cyclopropane phosphatidylethanolamine dioctadec-11,12-cyclo-anoyl  (cytosol)
   Genes: KDHFCO_11185

59. cyclopropane fatty acid synthase (Phosphatidylglycerol, n-C18:0), EC 2.1.1.79
   2 S-Adenosyl-L-methionine + Phosphatidylglycerol dioctadec-11-enoyl -> 2 H+ + 2 S-Adenosyl-homocysteine + cyclopropane phosphatidylglycerol dioctadec-11,12-cyclo-anoyl  (cytosol)
   Genes: KDHFCO_11185

Genes: KDHFCO_02875, KDHFCO_09475, KDHFCO_02870, KDHFCO_09235, KDHFCO_09245, KDHFCO_09265, KDHFCO_09255, KDHFCO_11185